Murein Recycling in an organism or community that the file does not name
Subsystem of 1432_or_mb1_mdr_rdr_dp_mb2_lib_bz_fix (JorgeAEP/JorgeEspejel_MasterThesis), a genome-scale metabolic model of an organism or community that the file does not name. It holds 30 reactions and 33 genes.
The model file names no subsystems; reactions are grouped by the subsystem or pathway that their identifiers have in BiGG, VMH, KEGG or MetaCyc, so a group may be only a fragment of its pathway.

- H2O + Two disacharide linked murein units, tripeptide crosslinked tetrapeptide (A2pm->D-ala) (middle of chain) => Two linked disacharide tetrapeptide and tripeptide murein units (uncrosslinked, middle of chain) in the periplasm. Murein D,D-endopeptidase (murein3px4p) (periplasm), encoded by KOCFGI_01111 or KOCFGI_03339 or KOCFGI_03345. MetaNetX MNXR101435.
- Two linked disacharide tetrapeptide and tripeptide murein units (uncrosslinked, middle of chain) => N-Acetyl-D-glucosamine(anhydrous)N-Acetylmuramyl-tripeptide + N-Acetyl-D-glucosamine(anhydrous)N-Acetylmuramyl-tetrapeptide in the periplasm. Murein lytic transglycosylase (murein4p3p) (periplasm), encoded by KOCFGI_00250 or KOCFGI_00553 or KOCFGI_00641 or KOCFGI_01830 or KOCFGI_01835 or KOCFGI_03171 or KOCFGI_03205 or KOCFGI_03797 or KOCFGI_06383 or KOCFGI_06387. MetaNetX MNXR143246.
- N-Acetyl-D-glucosamine(anhydrous)N-Acetylmuramyl-tripeptide + H2O => L-alanine-D-glutamate-meso-2,6-diaminoheptanedioate + N-Acetyl-D-glucosamine(anhydrous)N-Acetylmuramic acid in the periplasm. N-Acetyl-D-glucosamine(anhydrous)N-Acetylmuramyl-tripeptide amidase (periplasm), encoded by KOCFGI_00883 or KOCFGI_01831. MetaNetX MNXR95543.
- L-alanine-D-glutamate-meso-2,6-diaminoheptanedioate [periplasm] + ATP [cytosol] + H2O [cytosol] => L-alanine-D-glutamate-meso-2,6-diaminoheptanedioate [cytosol] + ADP [cytosol] + H+ [cytosol] + Phosphate [cytosol]. Tripeptide (LalaDgluMdap) transport via ABC system (periplasm), encoded by KOCFGI_03340 or KOCFGI_03341 or KOCFGI_03342 or KOCFGI_03343 or (KOCFGI_03341 and KOCFGI_03342 and KOCFGI_03343) or (KOCFGI_02579 and KOCFGI_02580 and KOCFGI_02581 and KOCFGI_05664 and KOCFGI_05665). MetaNetX MNXR94970.
- L-alanine-D-glutamate-meso-2,6-diaminoheptanedioate + H2O => Meso-2,6-Diaminoheptanedioate + L-alanine-D-glutamate in the cytosol. L-alanyl-gamma-D-glutamyl-meso-diaminopimelate hydrolase, no gene assigned. MetaNetX MNXR101002.
- L-alanine-D-glutamate <=> L-alanine-L-glutamate in the cytosol. L-alanyl-gamma-glutamate epimerase (EC 5.1.1.20), encoded by KOCFGI_01438. Rhea 28394, 28395; KEGG R10938; MetaNetX MNXR95690.
- L-alanine-L-glutamate + H2O => L-Alanine + L-Glutamate in the cytosol. L-alanyl-gamma-L-glutamate peptidase (EC 3.4.13.18), encoded by KOCFGI_00505 or KOCFGI_00650. Rhea 29335, 29336; MetaNetX MNXR101011.
- L-alanine-D-glutamate-meso-2,6-diaminoheptanedioate + ATP + UDP-N-acetylmuramate => ADP + H+ + Phosphate + UDP-N-acetylmuramoyl-L-alanyl-D-gamma-glutamyl-meso-2,6-diaminopimelate in the cytosol. UDP-N-acetylmuramate:L-alanyl-gamma-D-glutamyl-meso-diaminopimelate ligase, no gene assigned. MetaNetX MNXR143440.
- N-Acetyl-D-glucosamine(anhydrous)N-Acetylmuramic acid [periplasm] + H+ [periplasm] => N-Acetyl-D-glucosamine(anhydrous)N-Acetylmuramic acid [cytosol] + H+ [cytosol]. GlcNAc-anhMurNAc transport in via proton symport (periplasm), encoded by KOCFGI_05901. MetaNetX MNXR95555.
- N-Acetyl-D-glucosamine(anhydrous)N-Acetylmuramic acid + H2O => N-Acetyl-D-glucosamine + 1,6-anhydrous-N-Acetylmuramate in the cytosol. N-Acetyl-D-glucosamine(anhydrous)N-Acetylmuramyl beta -1,4-N-acetylglucosaminidase, encoded by KOCFGI_01009. MetaNetX MNXR95550.
- N-Acetyl-D-glucosamine + ATP => N-Acetyl-D-glucosamine 6-phosphate + ADP + H+ in the cytosol. N-acetylglucosamine kinase (EC 2.7.1.59), no gene assigned. Rhea 17417, 17418; KEGG R01201; MetaNetX MNXR95249.
- 1,6-anhydrous-N-Acetylmuramate + ATP + H2O => N-acetylmuramate 6-phosphate + ADP + H+ in the cytosol. 1,6-anhydrous-N-Acetylmuramate kinase, encoded by KOCFGI_01116. MetaNetX MNXR95840.
- N-Acetyl-D-glucosamine(anhydrous)N-Acetylmuramyl-tripeptide [periplasm] + H+ [periplasm] => N-Acetyl-D-glucosamine(anhydrous)N-Acetylmuramyl-tripeptide [cytosol] + H+ [cytosol]. GlcNAc-anhMurNAc tripeptide transport in via proton symport (periplasm), encoded by KOCFGI_05901. MetaNetX MNXR95545.
- N-Acetyl-D-glucosamine(anhydrous)N-Acetylmuramyl-tripeptide + H2O => N-Acetyl-D-glucosamine + 1,6-anhydrous-N-Acetylmuramyl-tripeptide in the cytosol. N-Acetyl-D-glucosamine(anhydrous)N-Acetylmuramyl-tripeptide beta -1,4-N-acetylglucosaminidase, encoded by KOCFGI_01009. MetaNetX MNXR95544.
- 1,6-anhydrous-N-Acetylmuramyl-tripeptide + H2O => L-alanine-D-glutamate-meso-2,6-diaminoheptanedioate + 1,6-anhydrous-N-Acetylmuramate in the cytosol. Anhydrous-N-Acetylmuramyl-tripeptide amidase, no gene assigned. MetaNetX MNXR95792.
- N-Acetyl-D-glucosamine(anhydrous)N-Acetylmuramyl-tetrapeptide + H2O => L-alanine-D-glutamate-meso-2,6-diaminoheptanedioate-D-alanine + N-Acetyl-D-glucosamine(anhydrous)N-Acetylmuramic acid in the periplasm. N-Acetyl-D-glucosamine(anhydrous)N-Acetylmuramyl-tetrapeptide amidase (periplasm), encoded by KOCFGI_00883 or KOCFGI_01831. MetaNetX MNXR95546.
- L-alanine-D-glutamate-meso-2,6-diaminoheptanedioate-D-alanine [periplasm] + ATP [cytosol] + H2O [cytosol] => L-alanine-D-glutamate-meso-2,6-diaminoheptanedioate-D-alanine [cytosol] + ADP [cytosol] + H+ [cytosol] + Phosphate [cytosol]. Tetrapeptide (LalaDgluMdapDala) transport via ABC system (periplasm), encoded by KOCFGI_03340 or KOCFGI_03341 or KOCFGI_03342 or KOCFGI_03343 or (KOCFGI_03341 and KOCFGI_03342 and KOCFGI_03343) or (KOCFGI_02579 and KOCFGI_02580 and KOCFGI_05664 and KOCFGI_05665) or (KOCFGI_02579 and KOCFGI_02580 and KOCFGI_02581 and KOCFGI_05664 and KOCFGI_05665). MetaNetX MNXR95050.
- L-alanine-D-glutamate-meso-2,6-diaminoheptanedioate-D-alanine + ATP + UDP-N-acetylmuramate => ADP + H+ + Phosphate + UDP-N-acetylmuramoyl-L-alanyl-D-gamma-glutamyl-meso-2,6-diaminopimelate-D-alanine in the cytosol. UDP-N-acetylmuramate:L-alanyl-gamma-D-glutamyl-meso-diaminopimelate-D-alanine ligase, no gene assigned. MetaNetX MNXR143441.
- H2O + UDP-N-acetylmuramoyl-L-alanyl-D-gamma-glutamyl-meso-2,6-diaminopimelate-D-alanine => D-Alanine + UDP-N-acetylmuramoyl-L-alanyl-D-gamma-glutamyl-meso-2,6-diaminopimelate in the cytosol. UDP-N-acetylmuramoyl-L-alanyl-D-gamma-glutamyl-meso-2,6-diaminopimelate-D-alanine L,D-carboxypeptidase, no gene assigned. MetaNetX MNXR105116.
- N-Acetyl-D-glucosamine(anhydrous)N-Acetylmuramyl-tetrapeptide [periplasm] + H+ [periplasm] => N-Acetyl-D-glucosamine(anhydrous)N-Acetylmuramyl-tetrapeptide [cytosol] + H+ [cytosol]. GlcNAc-anhMurNAc tetrapeptide transport in via proton symport (periplasm), encoded by KOCFGI_05901. MetaNetX MNXR95549.
- N-Acetyl-D-glucosamine(anhydrous)N-Acetylmuramyl-tetrapeptide + H2O => N-Acetyl-D-glucosamine + 1,6-anhydrous-N-Acetylmuramyl-tetrapeptide in the cytosol. N-Acetyl-D-glucosamine(anhydrous)N-Acetylmuramyl-tetrapeptide beta -1,4-N-acetylglucosaminidase, encoded by KOCFGI_01009. MetaNetX MNXR95548.
- 1,6-anhydrous-N-Acetylmuramyl-tetrapeptide + H2O => L-alanine-D-glutamate-meso-2,6-diaminoheptanedioate-D-alanine + 1,6-anhydrous-N-Acetylmuramate in the cytosol. Anhydrous-N-Acetylmuramyl-tetrapeptide amidase, no gene assigned. MetaNetX MNXR95793.
- H2O + Two disacharide linked murein units, pentapeptide crosslinked tetrapeptide (A2pm->D-ala) (middle of chain) => Two linked disacharide pentapeptide and tetrapeptide murein units (uncrosslinked, middle of chain) in the periplasm. Murein D,D-endopeptidase (murein5px4p) (periplasm), encoded by KOCFGI_01111 or KOCFGI_03339 or KOCFGI_03345. MetaNetX MNXR101436.
- H2O + Three disacharide linked murein units (tetrapeptide crosslinked tetrapeptide (A2pm->D-ala) & tetrapeptide corsslinked tetrapeptide (A2pm->D-ala)) (middle of chain) => Three disacharide linked murein units (tetrapeptide crosslinked tetrapeptide (A2pm->D-ala), one uncrosslinked tetrapaptide) (middle of chain) in the periplasm. Murein D,D-endopeptidase (murein4px4px4p) (periplasm), encoded by KOCFGI_01111 or KOCFGI_03339 or KOCFGI_03345. MetaNetX MNXR143211.
- Three disacharide linked murein units (tetrapeptide crosslinked tetrapeptide (A2pm->D-ala), one uncrosslinked tetrapaptide) (middle of chain) => N-Acetyl-D-glucosamine(anhydrous)N-Acetylmuramyl-tetrapeptide + Two disacharide linked murein units, tetrapeptide corsslinked tetrapeptide (A2pm->D-ala) (middle of chain) in the periplasm. Murein lytic transglycosylase (murein4px4p4p) (periplasm), encoded by KOCFGI_00250 or KOCFGI_00553 or KOCFGI_00641 or KOCFGI_01830 or KOCFGI_01835 or KOCFGI_03171 or KOCFGI_03205 or KOCFGI_03797 or KOCFGI_06383 or KOCFGI_06387. MetaNetX MNXR143248.
- H2O + Two disacharide linked murein units, tetrapeptide corsslinked tetrapeptide (A2pm->D-ala) (middle of chain) => Two linked disacharide tetrapeptide murein units (uncrosslinked, middle of chain) in the periplasm. Murein D,D-endopeptidase (murein4px4p) (periplasm), encoded by KOCFGI_01111 or KOCFGI_03339 or KOCFGI_03345. MetaNetX MNXR143210.
- Two linked disacharide tetrapeptide murein units (uncrosslinked, middle of chain) => 2 N-Acetyl-D-glucosamine(anhydrous)N-Acetylmuramyl-tetrapeptide in the periplasm. Murein lytic transglycosylase (murein4p4p) (periplasm), encoded by KOCFGI_00250 or KOCFGI_00553 or KOCFGI_00641 or KOCFGI_01830 or KOCFGI_01835 or KOCFGI_03171 or KOCFGI_03205 or KOCFGI_03797 or KOCFGI_06383 or KOCFGI_06387. MetaNetX MNXR143245.
- H2O + Two disacharide linked murein units, tripeptide crosslinked tripeptide (A2pm->A2pm) (middle of chain) => Two linked disacharide tripeptide murein units (uncrosslinked, middle of chain) in the periplasm. Murein L,D-endopeptidase (murein3px3p) (periplasm), encoded by KOCFGI_01020 or KOCFGI_01111 or KOCFGI_03030 or KOCFGI_03339 or KOCFGI_03598. MetaNetX MNXR143242.
- Two linked disacharide tripeptide murein units (uncrosslinked, middle of chain) => 2 N-Acetyl-D-glucosamine(anhydrous)N-Acetylmuramyl-tripeptide in the periplasm. Murein lytic transglycosylase (murein3p3p) (periplasm), encoded by KOCFGI_00250 or KOCFGI_00553 or KOCFGI_00641 or KOCFGI_01830 or KOCFGI_01835 or KOCFGI_03171 or KOCFGI_03205 or KOCFGI_03797 or KOCFGI_06383 or KOCFGI_06387. MetaNetX MNXR143247.
- H2O + Two disacharide linked murein units, pentapeptide corsslinked tripeptide (A2pm->A2pm) (middle of chain) => Two linked disacharide pentapeptide and tripeptide murein units (uncrosslinked, middle of chain) in the periplasm. Murein L,D-endopeptidase (murein5px3p) (periplasm), encoded by KOCFGI_01020 or KOCFGI_01111 or KOCFGI_03030 or KOCFGI_03339 or KOCFGI_03598. MetaNetX MNXR143243.